# Degradation of aromatic compounds - Acinetobacter sp. 2019-01-05
KEGG pathway aczq01220
Organism: Acinetobacter sp. 2019-01-05 (Prokaryotes > Bacteria > other Gammaproteobacteria > Acinetobacter)
Genes are placed on KEGG's reference pathway by orthology. The organism may not use every step.
Only part of this genome's gene assignments is listed here.
Class: Pathway map

[Catechol ortho-cleavage, catechol => 3-oxoadipate (module M00568, partly present)]
1) Catechol => cis,cis-Muconate. Catechol + Oxygen <=> cis,cis-Muconate (R00817, EC 1.13.11.1). Catalysed by catechol 1,2-dioxygenase: catA (SC192_10290).
2) cis,cis-Muconate => (S)-5-Oxo-2,5-dihydrofuran-2-acetate. Reaction R06989.
3) (S)-5-Oxo-2,5-dihydrofuran-2-acetate <=> 2-Oxo-2,3-dihydrofuran-5-acetate (R06990, EC 5.3.3.4). Catalysed by muconolactone D-isomerase: catC (SC192_10285).
4) 2-Oxo-2,3-dihydrofuran-5-acetate => 3-Oxoadipate. 2-Oxo-2,3-dihydrofuran-5-acetate + H2O <=> 3-Oxoadipate (R02991, EC 3.1.1.24). Catalysed by 3-oxoadipate enol-lactonase: pcaD (SC192_10310), pcaD (SC192_10490).

[Further reactions]
  trans-Cinnamate => cis-3-(3-Carboxyethenyl)-3,5-cyclohexadiene-1,2-diol. trans-Cinnamate + Oxygen + NADH + H+ <=> cis-3-(3-Carboxyethenyl)-3,5-cyclohexadiene-1,2-diol + NAD+ (R06783, EC 1.14.12.19). Catalysed by 3-phenylpropionate/trans-cinnamate dioxygenase ferredoxin reductase component: SC192_13700.
  Benzoate => (1R,6S)-1,6-Dihydroxycyclohexa-2,4-diene-1-carboxylate. Benzoate + NADH + H+ + Oxygen <=> (1R,6S)-1,6-Dihydroxycyclohexa-2,4-diene-1-carboxylate + NAD+ (R05621, EC 1.14.12.10). Catalysed by benzoate/toluate 1,2-dioxygenase subunit alpha: benA (SC192_12520); benzoate/toluate 1,2-dioxygenase reductase component: benC (SC192_12530).
  Toluate => cis-1,2-Dihydroxy-4-methylcyclohexa-3,5-diene-1-carboxylate. Toluate + Oxygen + NADH + H+ <=> cis-1,2-Dihydroxy-4-methylcyclohexa-3,5-diene-1-carboxylate + NAD+ (R05290, EC 1.14.12.-). Catalysed by benzoate/toluate 1,2-dioxygenase subunit alpha: benA; benzoate/toluate 1,2-dioxygenase reductase component: benC.
  o-Toluate => 1,2-Dihydroxy-6-methylcyclohexa-3,5-dienecarboxylate. o-Toluate + Oxygen + NADH + H+ <=> 1,2-Dihydroxy-6-methylcyclohexa-3,5-dienecarboxylate + NAD+ (R05428, EC 1.14.12.-). Catalysed by benzoate/toluate 1,2-dioxygenase subunit alpha: benA; benzoate/toluate 1,2-dioxygenase reductase component: benC.
  m-Methylbenzoate => 1,6-Dihydroxy-5-methylcyclohexa-2,4-dienecarboxylate. m-Methylbenzoate + NADH + Oxygen + H+ <=> 1,6-Dihydroxy-5-methylcyclohexa-2,4-dienecarboxylate + NAD+ (R05665, EC 1.14.12.-). Catalysed by benzoate/toluate 1,2-dioxygenase subunit alpha: benA; benzoate/toluate 1,2-dioxygenase reductase component: benC.
  5-Carboxymethyl-2-hydroxymuconate <=> 5-Carboxy-2-oxohept-3-enedioate (R04379, EC 5.3.3.10). Catalysed by 5-carboxymethyl-2-hydroxymuconate isomerase: SC192_11580.
  4-Methylcatechol => 3-Methyl-cis,cis-hexadienedioate. 4-Methylcatechol + Oxygen <=> 3-Methyl-cis,cis-hexadienedioate (R05299, EC 1.13.11.1). Catalysed by catechol 1,2-dioxygenase: catA.
  Toluate => cis-1,2-Dihydroxy-4-methylcyclohexa-3,5-diene-1-carboxylate. Toluate + Oxygen + NADPH + H+ <=> cis-1,2-Dihydroxy-4-methylcyclohexa-3,5-diene-1-carboxylate + NADP+ (R05291, EC 1.14.12.-). Catalysed by benzoate/toluate 1,2-dioxygenase subunit alpha: benA; benzoate/toluate 1,2-dioxygenase reductase component: benC.
  3,4-Dihydroxybenzoate => 3-Carboxy-cis,cis-muconate. 3,4-Dihydroxybenzoate + Oxygen <=> 3-Carboxy-cis,cis-muconate (R01631, EC 1.13.11.3). Catalysed by protocatechuate 3,4-dioxygenase, alpha subunit: pcaG (SC192_10470); protocatechuate 3,4-dioxygenase, beta subunit: pcaH (SC192_10475).
  3-Carboxy-cis,cis-muconate => 2-Carboxy-2,5-dihydro-5-oxofuran-2-acetate. 2-Carboxy-2,5-dihydro-5-oxofuran-2-acetate <=> 3-Carboxy-cis,cis-muconate (R03307, EC 5.5.1.2). Catalysed by 3-carboxy-cis,cis-muconate cycloisomerase: pcaB (SC192_10495).
  4-Hydroxybenzoate => 3,4-Dihydroxybenzoate. 4-Hydroxybenzoate + Oxygen + NADPH + H+ <=> 3,4-Dihydroxybenzoate + NADP+ + H2O (R01298, EC 1.14.13.2). Catalysed by p-hydroxybenzoate 3-monooxygenase: pobA (SC192_07270).
  Benzoate => (1R,6S)-1,6-Dihydroxycyclohexa-2,4-diene-1-carboxylate. Benzoate + NADPH + H+ + Oxygen <=> (1R,6S)-1,6-Dihydroxycyclohexa-2,4-diene-1-carboxylate + NADP+ (R05622, EC 1.14.12.10). Catalysed by benzoate/toluate 1,2-dioxygenase subunit alpha: benA; benzoate/toluate 1,2-dioxygenase reductase component: benC.
  Phenylpropanoate => cis-3-(Carboxy-ethyl)-3,5-cyclo-hexadiene-1,2-diol. Phenylpropanoate + Oxygen + NADH + H+ <=> cis-3-(Carboxy-ethyl)-3,5-cyclo-hexadiene-1,2-diol + NAD+ (R06782, EC 1.14.12.19). Catalysed by 3-phenylpropionate/trans-cinnamate dioxygenase ferredoxin reductase component: SC192_13700.
  2-Fluorobenzoate => 6-Fluorocyclohexadiene-cis,cis-1,2-diol-1-carboxylate. 2-Fluorobenzoate + NADH + H+ + Oxygen <=> 6-Fluorocyclohexadiene-cis,cis-1,2-diol-1-carboxylate + NAD+ (R08101, EC 1.14.12.10). Catalysed by benzoate/toluate 1,2-dioxygenase subunit alpha: benA; benzoate/toluate 1,2-dioxygenase reductase component: benC.
  3-Fluorobenzoate => 5-Fluorocyclohexadiene-cis,cis-1,2-diol-1-carboxylate. 3-Fluorobenzoate + NADH + H+ + Oxygen <=> 5-Fluorocyclohexadiene-cis,cis-1,2-diol-1-carboxylate + NAD+ (R08109, EC 1.14.12.10). Catalysed by benzoate/toluate 1,2-dioxygenase subunit alpha: benA; benzoate/toluate 1,2-dioxygenase reductase component: benC.
  4-Fluorobenzoate => 4-Fluorocyclohexadiene-cis,cis-1,2-diol-1-carboxylate. 4-Fluorobenzoate + NADH + H+ + Oxygen <=> 4-Fluorocyclohexadiene-cis,cis-1,2-diol-1-carboxylate + NAD+ (R08110, EC 1.14.12.10). Catalysed by benzoate/toluate 1,2-dioxygenase subunit alpha: benA; benzoate/toluate 1,2-dioxygenase reductase component: benC.
